A KEGG organism pathway
Organism: Helicobacter pylori G27 (Prokaryotes > Bacteria > Campylobacterota > Helicobacter)
Projected from a reference pathway through KEGG orthologs, so not all of it need apply to this organism.

[Reactions]
* 3-Oxohexanoyl-CoA <=> Butanoyl-CoA + Acetyl-CoA. Acetyl-CoA + Butanoyl-CoA <=> CoA + 3-Oxohexanoyl-CoA (R01177, EC 2.3.1.9). Catalysed by acetyl-CoA C-acetyltransferase: HPG27_646.
* Acetoacetyl-CoA <=> Acetyl-CoA. 2 Acetyl-CoA <=> CoA + Acetoacetyl-CoA (R00238, EC 2.3.1.9). Catalysed by acetyl-CoA C-acetyltransferase: HPG27_646.

The pathway described above: Fatty acid degradation - Helicobacter pylori G27
KEGG pathway hpg00071
Class: Metabolism > Lipid metabolism
